Fatty acid biosynthesis in Staphylococcus haemolyticus
Subsystem of 1283.980 (emmamglass/Bacterial_Pathogens_GENRE_Database), a genome-scale metabolic model of Staphylococcus haemolyticus. It holds 42 reactions and 17 genes.
The model file names no subsystems; reactions are grouped by the subsystem or pathway that their identifiers have in BiGG, VMH, KEGG or MetaCyc, so a group may be only a fragment of its pathway.
Gene identifiers with a prefix, such as sha:SH1683, appear to be sequence matches in KEGG and can belong to other species.

- R-3-hydroxypalmitoyl-acyl-carrierprotein- + NADP + 2 H+ ⇌ 3-oxohexadecanoyl-acp + NADPH in the cytosol. (3R)-3-Hydroxypalmitoyl-[acyl-carrier-protein]:NADP+ oxidoreductase (EC 1.1.1.100, 2.3.1.85, 2.3.1.86), encoded by sha:SH1683 or sha:SH1633 or mby:MSBRM_2104 or pfib:PI93_015370 or pcag:NCTC12856_01587 or mfun:GXM21_03100.
- Myristoyl-ACP + Malonyl-acyl-carrierprotein- ⇌ CO2 + 3-oxohexadecanoyl-acp + ACP in the cytosol. 3-oxoacyl-[acyl-carrier-protein] synthase (EC 2.3.1.179, 2.3.1.180, 2.3.1.41), encoded by sha:SH1972.
- H+ + Malonyl-CoA + ACP ⇌ Malonyl-acyl-carrierprotein- + CoA in the cytosol. FabD (EC 2.3.1.39, 2.3.1.85, 2.3.1.86), encoded by sha:SH1684.
- Butyryl-ACP + Malonyl-acyl-carrierprotein- ⇌ CO2 + 3-Oxohexanoyl-[acp] + ACP in the cytosol. 3-oxo-hexanoyl-[acyl-carrier protein] synthase (EC 2.3.1.179, 2.3.1.180, 2.3.1.41), encoded by sha:SH1972.
- D-3-Hydroxyhexanoyl-[acp] + NADP ⇌ 3-Oxohexanoyl-[acp] + NADPH in the cytosol. 3-Hydroxyhexanoyl-[Acyl-Carrier Protein] Reductase (EC 1.1.1.100, 2.3.1.85, 2.3.1.86), encoded by sha:SH1683 or sha:SH1633 or mby:MSBRM_2104 or pfib:PI93_015370 or pcag:NCTC12856_01587 or mfun:GXM21_03100.
- Octanoyl-ACP + Malonyl-acyl-carrierprotein- ⇌ CO2 + 3-oxodecanoyl-acp + ACP in the cytosol. 3-oxo-decanoyl-[acyl-carrier protein] synthase (EC 2.3.1.179, 2.3.1.180, 2.3.1.41), encoded by sha:SH1972.
- (R)-3-Hydroxydecanoyl-[acyl-carrier protein] + NADP ⇌ 3-oxodecanoyl-acp + NADPH + H+ in the cytosol. (3R)-3-Hydroxydecanoyl-[acyl-carrier-protein]:NADP+ oxidoreductase (EC 1.1.1.100, 2.3.1.85, 2.3.1.86), encoded by sha:SH1683 or sha:SH1633 or mby:MSBRM_2104 or pfib:PI93_015370 or pcag:NCTC12856_01587 or mfun:GXM21_03100.
- Dodecanoyl-ACP + Malonyl-acyl-carrierprotein- ⇌ CO2 + 3-oxotetradecanoyl-acp + ACP in the cytosol. Beta-Ketoacyl-Acp Synthetase (EC 2.3.1.179, 2.3.1.180, 2.3.1.41), encoded by sha:SH1972.
- HMA + NADP ⇌ 3-oxotetradecanoyl-acp + NADPH in the cytosol. 3-Oxo-Meristoyl-[Acyl-Carrier Protein] Reductase (EC 1.1.1.100, 2.3.1.85, 2.3.1.86), encoded by sha:SH1683 or sha:SH1633 or mby:MSBRM_2104 or pfib:PI93_015370 or pcag:NCTC12856_01587 or mfun:GXM21_03100.
- Hexanoyl-ACP + H+ + Malonyl-acyl-carrierprotein- ⇌ CO2 + 3-oxooctanoyl-acp + ACP in the cytosol. 3-oxo-octanoyl-[acyl-carrier protein] synthase (EC 2.3.1.179, 2.3.1.180, 2.3.1.41), encoded by sha:SH1972.
- (R)-3-Hydroxyoctanoyl-[acyl-carrier protein] + NADP ⇌ 3-oxooctanoyl-acp + NADPH + H+ in the cytosol. (3R)-3-Hydroxyoctanoyl-[acyl-carrier-protein]:NADP+ oxidoreductase (EC 1.1.1.100, 2.3.1.85, 2.3.1.86), encoded by sha:SH1683 or sha:SH1633 or mby:MSBRM_2104 or pfib:PI93_015370 or pcag:NCTC12856_01587 or mfun:GXM21_03100.
- Acetyl-ACP + Malonyl-acyl-carrierprotein- ⇌ CO2 + Acetoacetyl-ACP + ACP in the cytosol. Acetoacetyl-[Acyl-Carrier Protein] Synthase (EC 2.3.1.179, 2.3.1.180, 2.3.1.41), encoded by sha:SH1972.
- (R)-3-Hydroxybutanoyl-[acyl-carrier protein] + NADP ⇌ Acetoacetyl-ACP + NADPH in the cytosol. (3R)-3-Hydroxybutanoyl-[acyl-carrier protein]:NADP+ oxidoreductase (EC 1.1.1.100, 2.3.1.85, 2.3.1.86), encoded by sha:SH1683 or sha:SH1633 or mby:MSBRM_2104 or pfib:PI93_015370 or pcag:NCTC12856_01587 or mfun:GXM21_03100.
- Decanoyl-ACP + Malonyl-acyl-carrierprotein- ⇌ CO2 + 3-oxododecanoyl-acp + ACP in the cytosol. 3-oxo-dodecanoyl-[acyl-carrier protein] synthase (EC 2.3.1.179, 2.3.1.180, 2.3.1.41), encoded by sha:SH1972.
- D-3-Hydroxydodecanoyl-[acp] + NADP ⇌ 3-oxododecanoyl-acp + NADPH in the cytosol. 3-Oxo-Dodecanoyl-[Acyl-Carrier Protein] Reductase (EC 1.1.1.100, 2.3.1.85, 2.3.1.86), encoded by sha:SH1683 or sha:SH1633 or mby:MSBRM_2104 or pfib:PI93_015370 or pcag:NCTC12856_01587 or mfun:GXM21_03100.
- hexadecanoyl-acp + H+ + Malonyl-acyl-carrierprotein- ⇌ CO2 + ACP + 3-Oxostearoyl-[acp] in the cytosol. 3-Oxoacyl-[Acyl-Carrier-Protein] Synthase Homolog (EC 2.3.1.-, 2.3.1.179, 2.3.1.41), encoded by sha:SH1972.
- 3-Oxostearoyl-[acp] + NADPH + H+ ⇌ 3-Hydroxystearoyl-[acp] + NADP in the cytosol. 3-oxoacyl-[acyl-carrier-protein] reductase (EC 1.1.1.100), encoded by sha:SH1683 or sha:SH1633 or mby:MSBRM_2104 or pfib:PI93_015370 or pcag:NCTC12856_01587 or mfun:GXM21_03100.
- 3-Hydroxystearoyl-[acp] ⇌ H2O + (2E)-Octadecenoyl-[acp] in the cytosol. 3-Hydroxyacyl-Thioester Dehydratase (EC 4.2.1.-), encoded by sha:SH0936.
- Stearoyl-[acyl-carrier protein] + NAD ⇌ (2E)-Octadecenoyl-[acp] + NADH + H+ in the cytosol. Trans-Octadec-2-Enoyl-[Acyl-Carrier-Protein] Reductase (EC 1.3.1.-, 1.3.1.9), encoded by sha:SH1947.
- ATP + Acetyl-CoA + H2CO3 → ADP + Phosphate + H+ + Malonyl-CoA in the cytosol. ACCOACr (EC 6.4.1.2), encoded by sha:SH1388 or sha:SH1313 or sha:SH1312 or sha:SH1224 or sha:SH1225 or sha:SH1389.
- NAD + Myristoyl-ACP ⇌ (2E)-Tetradecenoyl-[acp] + NADH + 2 H+ in the cytosol. C-acyltransferase(decarboxylating, oxoacyl- and enoyl-reducing) (EC 1.3.1.9, 2.3.1.86), encoded by sha:SH1947.
- NADP + Myristoyl-ACP ⇌ NADPH + 2 H+ + (2E)-Tetradecenoyl-[acp] in the cytosol. C-acyltransferase(decarboxylating, oxoacyl- and enoyl-reducing and (EC 1.3.1.10, 2.3.1.85), encoded by sha:SH1947.
- HMA ⇌ H2O + (2E)-Tetradecenoyl-[acp] in the cytosol. Fatty-Acid Synthase (EC 2.3.1.85, 2.3.1.86, 4.2.1.59), encoded by sha:SH0936.
- (R)-3-Hydroxyoctanoyl-[acyl-carrier protein] ⇌ H2O + (2E)-Octenoyl-[acp] in the cytosol. Fatty-Acid Synthase (EC 2.3.1.85, 2.3.1.86, 4.2.1.58), encoded by sha:SH0936.
- (2E)-Octenoyl-[acp] + NADPH + H+ ⇌ NADP + Octanoyl-ACP in the cytosol. Enoyl-[Acyl-Carrier-Protein] Reductase (Nadph) (N-C8:0) (EC 1.3.1.10, 1.3.1.39, 2.3.1.85), encoded by sha:SH1947.
- NAD + Octanoyl-ACP ⇌ NADH + H+ + (2E)-Octenoyl-[acp] in the cytosol. Trans Oct-2-Enoyl-[Acp] Reductase (EC 1.3.1.9, 2.3.1.86), encoded by sha:SH1947.
- D-3-Hydroxyhexanoyl-[acp] ⇌ H2O + (2E)-Hexenoyl-[acp] in the cytosol. Fatty-Acid Synthase (EC 2.3.1.85, 2.3.1.86, 4.2.1.58), encoded by sha:SH0936.
- (2E)-Hexenoyl-[acp] + NADPH + H+ ⇌ NADP + Hexanoyl-ACP in the cytosol. Enoyl-[Acyl-Carrier-Protein] Reductase (Nadph) (N-C6:0) (EC 1.3.1.10, 1.3.1.39, 2.3.1.85), encoded by sha:SH1947.
- NAD + Hexanoyl-ACP ⇌ NADH + H+ + (2E)-Hexenoyl-[acp] in the cytosol. Trans Hex-2-Enoyl-[Acp]-Reductase (EC 1.3.1.9, 2.3.1.86), encoded by sha:SH1947.
- (R)-3-Hydroxydecanoyl-[acyl-carrier protein] ⇌ H2O + H+ + (2E)-Decenoyl-[acp] in the cytosol. Fatty-Acid Synthase (EC 2.3.1.85, 2.3.1.86, 4.2.1.58), encoded by sha:SH0936.
- NAD + Decanoyl-ACP ⇌ (2E)-Decenoyl-[acp] + NADH + 2 H+ in the cytosol. 2enoyl-acp reductase (c10:0) (EC 1.3.1.9, 2.3.1.86), encoded by sha:SH1947.
- NADPH + 2 H+ + (2E)-Decenoyl-[acp] ⇌ NADP + Decanoyl-ACP in the cytosol. Enoyl-[Acyl-Carrier-Protein] Reductase (Nadph) (N-C10:0) (EC 1.3.1.10, 2.3.1.85), encoded by sha:SH1947.
- (R)-3-Hydroxybutanoyl-[acyl-carrier protein] ⇌ H2O + But-2-enoyl-[acyl-carrier protein] in the cytosol. Crotonoyl-[Acyl-Carrier-Protein] Hydratase (EC 4.2.1.58), encoded by sha:SH0936.
- NAD + Butyryl-ACP ⇌ But-2-enoyl-[acyl-carrier protein] + NADH + 2 H+ in the cytosol. 2enoyl-acp reductase (c4:0) (EC 1.3.1.9, 2.3.1.86), encoded by sha:SH1947.
- NADPH + 2 H+ + But-2-enoyl-[acyl-carrier protein] ⇌ NADP + Butyryl-ACP in the cytosol. Enoyl-[Acyl-Carrier-Protein] Reductase (Nadph) (N-C4:0) (EC 1.3.1.10), encoded by sha:SH1947.
- D-3-Hydroxydodecanoyl-[acp] ⇌ H2O + (2E)-Dodecenoyl-[acp] in the cytosol. Fatty-Acid Synthase (EC 2.3.1.85, 2.3.1.86, 4.2.1.58), encoded by sha:SH0936.
- NAD + Dodecanoyl-ACP ⇌ (2E)-Dodecenoyl-[acp] + NADH + 2 H+ in the cytosol. Trans Dodec-2-Enoyl-[Acp] Reductase (EC 1.3.1.9, 2.3.1.86), encoded by sha:SH1947.
- NADPH + 2 H+ + (2E)-Dodecenoyl-[acp] ⇌ NADP + Dodecanoyl-ACP in the cytosol. Enoyl-[Acyl-Carrier-Protein] Reductase (Nadph) (N-C12:0) (EC 1.3.1.10, 1.3.1.39, 2.3.1.85), encoded by sha:SH1947.
- 2 H+ + R-3-hydroxypalmitoyl-acyl-carrierprotein- ⇌ H2O + (2E)-Hexadecenoyl-[acp] in the cytosol. Fatty-Acid Synthase (EC 2.3.1.85, 2.3.1.86, 4.2.1.61), encoded by sha:SH0936.
- (2E)-Hexadecenoyl-[acp] + NADPH + H+ ⇌ NADP + hexadecanoyl-acp in the cytosol. Hexadecanoyl-[Acyl-Carrier Protein:Malonyl-Coa (EC 1.3.1.10, 2.3.1.85), encoded by sha:SH1947.
- NAD + hexadecanoyl-acp ⇌ NADH + H+ + (2E)-Hexadecenoyl-[acp] in the cytosol. 2enoyl-acp reductase (c16:0) (EC 1.3.1.9, 2.3.1.86), encoded by sha:SH1947.
- Palmitate + ATP + CoA → PPi + AMP + H+ + Palmitoyl-CoA in the cytosol. Acyl-Coenzyme A Ligase (EC 6.2.1.3), encoded by bgm:CAL15_20670.

Genes: sha:SH1683, sha:SH1633, mby:MSBRM_2104, pfib:PI93_015370, pcag:NCTC12856_01587, mfun:GXM21_03100, sha:SH1388, sha:SH1313, sha:SH1312, sha:SH1224, sha:SH1225, sha:SH1389, sha:SH1684, sha:SH1972, sha:SH1947, sha:SH0936, bgm:CAL15_20670